Microbial metabolism in diverse environments - Streptomyces finlayi (part 1 of 2)
KEGG pathway sfiy01120
Organism: Streptomyces finlayi (Prokaryotes > Bacteria > Actinomycetota > Streptomyces)
Genes are placed on KEGG's reference pathway by orthology. The organism may not use every step.
Class: Pathway map

Pentose phosphate pathway (Pentose phosphate cycle) (module M00004, complete in this genome):
Step 1: beta-D-Glucose 6-phosphate <=> D-Glucono-1,5-lactone 6-phosphate. beta-D-Glucose 6-phosphate + NADP+ <=> D-Glucono-1,5-lactone 6-phosphate + NADPH + H+ (R02736, EC 1.1.1.363, 1.1.1.49). Catalysed by glucose-6-phosphate 1-dehydrogenase: F0344_28735. Alternatively: beta-D-Glucose 6-phosphate + NAD+ <=> D-Glucono-1,5-lactone 6-phosphate + NADH + H+ (R10907, EC 1.1.1.363). Catalysed by glucose-6-phosphate 1-dehydrogenase: F0344_28735.
Step 2: D-Glucono-1,5-lactone 6-phosphate <=> 6-Phospho-D-gluconate. D-Glucono-1,5-lactone 6-phosphate + H2O <=> 6-Phospho-D-gluconate (R02035, EC 3.1.1.31). Catalysed by 6-phosphogluconolactonase: pgl (F0344_28725).
Step 3: 6-Phospho-D-gluconate <=> D-Ribulose 5-phosphate. 6-Phospho-D-gluconate + NADP+ <=> D-Ribulose 5-phosphate + CO2 + NADPH + H+ (R01528, EC 1.1.1.44). Catalysed by 6-phosphogluconate dehydrogenase: gndA (F0344_02285), gnd (F0344_17815). Alternatively: 6-Phospho-D-gluconate + NAD+ <=> D-Ribulose 5-phosphate + CO2 + NADH + H+ (R10221, EC 1.1.1.343). Catalysed by 6-phosphogluconate dehydrogenase: gndA, gnd.
Step 4: D-Ribulose 5-phosphate <=> D-Xylulose 5-phosphate (R01529, EC 5.1.3.1). Catalysed by ribulose-phosphate 3-epimerase: rpe (F0344_31225).
Step 5: From the product of step 3: D-Ribulose 5-phosphate <=> D-Ribose 5-phosphate. D-Ribose 5-phosphate <=> D-Ribulose 5-phosphate (R01056, EC 5.3.1.6). Catalysed by ribose 5-phosphate isomerase B: F0344_24820.
Step 6: D-Ribose 5-phosphate + D-Xylulose 5-phosphate <=> Sedoheptulose 7-phosphate + D-Glyceraldehyde 3-phosphate. Sedoheptulose 7-phosphate + D-Glyceraldehyde 3-phosphate <=> D-Ribose 5-phosphate + D-Xylulose 5-phosphate (R01641, EC 2.2.1.1). Catalysed by transketolase: F0344_02555, F0344_28745.
Step 7: Sedoheptulose 7-phosphate + D-Glyceraldehyde 3-phosphate <=> D-Erythrose 4-phosphate + D-Fructose 6-phosphate (R08575, EC 2.2.1.2). Catalysed by transaldolase: tal (F0344_28740).
Step 8: D-Erythrose 4-phosphate + D-Xylulose 5-phosphate <=> D-Fructose 6-phosphate + D-Glyceraldehyde 3-phosphate. D-Fructose 6-phosphate + D-Glyceraldehyde 3-phosphate <=> D-Erythrose 4-phosphate + D-Xylulose 5-phosphate (R01067, EC 2.2.1.1). Catalysed by transketolase: F0344_02555, F0344_28745.
Step 9: D-Fructose 6-phosphate <=> alpha-D-Glucose 6-phosphate. alpha-D-Glucose 6-phosphate <=> D-Fructose 6-phosphate (R13199, EC 5.3.1.9). Catalysed by glucose-6-phosphate isomerase: F0344_28705.
Step 10: alpha-D-Glucose 6-phosphate <=> beta-D-Glucose 6-phosphate (R02739, EC 5.3.1.9). Catalysed by glucose-6-phosphate isomerase: F0344_28705.

Ectoine biosynthesis, aspartate => ectoine (module M00033, complete in this genome):
Step 1: L-Aspartate <=> 4-Phospho-L-aspartate. ATP + L-Aspartate <=> ADP + 4-Phospho-L-aspartate (R00480, EC 2.7.2.4). Catalysed by aspartate kinase: F0344_19105.
Step 2: 4-Phospho-L-aspartate <=> L-Aspartate 4-semialdehyde. L-Aspartate 4-semialdehyde + Orthophosphate + NADP+ <=> 4-Phospho-L-aspartate + NADPH + H+ (R02291, EC 1.2.1.11). Catalysed by aspartate-semialdehyde dehydrogenase: F0344_19110, F0344_24755.
Step 3: L-Aspartate 4-semialdehyde <=> L-2,4-Diaminobutanoate. L-Glutamate + L-Aspartate 4-semialdehyde <=> 2-Oxoglutarate + L-2,4-Diaminobutanoate (R06977, EC 2.6.1.76). Catalysed by diaminobutyrate-2-oxoglutarate transaminase: F0344_07155, ectB (F0344_29045).
Step 4: L-2,4-Diaminobutanoate <=> N(gamma)-Acetyldiaminobutyrate. L-2,4-Diaminobutanoate + Acetyl-CoA <=> N(gamma)-Acetyldiaminobutyrate + CoA (R06978, EC 2.3.1.178). Catalysed by L-2,4-diaminobutyric acid acetyltransferase: ectA (F0344_29050).
Step 5: N(gamma)-Acetyldiaminobutyrate <=> Ectoine. N(gamma)-Acetyldiaminobutyrate <=> H2O + Ectoine (R06979, EC 4.2.1.108). Catalysed by L-ectoine synthase: ectC (F0344_29040).

Assimilatory sulfate reduction, sulfate => H2S (module M00176, complete in this genome):
Step 1: Sulfate <=> Adenylyl sulfate. ATP + Sulfate <=> Diphosphate + Adenylyl sulfate (R00529, EC 2.7.7.4). Catalysed by sulfate adenylyltransferase subunit 1: F0344_05050; sulfate adenylyltransferase subunit 2: cysD (F0344_05045).
Step 2: Adenylyl sulfate <=> 3'-Phosphoadenylyl sulfate. ATP + Adenylyl sulfate <=> ADP + 3'-Phosphoadenylyl sulfate (R00509, EC 2.7.1.25). Catalysed by adenylylsulfate kinase: cysC (F0344_05040).
Step 3: 3'-Phosphoadenylyl sulfate <=> Sulfite. Thioredoxin + 3'-Phosphoadenylyl sulfate <=> Thioredoxin disulfide + Sulfite + Adenosine 3',5'-bisphosphate (R02021, EC 1.8.4.8). Catalysed by phosphoadenosine phosphosulfate reductase: F0344_05035.
Step 4: Sulfite <=> Hydrogen sulfide. Hydrogen sulfide + 6 Oxidized ferredoxin + 3 H2O <=> Sulfite + 6 Reduced ferredoxin + 6 H+ (R00859, EC 1.8.7.1). Catalysed by sulfite reductase (ferredoxin): F0344_05025.

Dissimilatory nitrate reduction, nitrate => ammonia (module M00530, complete in this genome):
Step 1: Nitrate <=> Nitrite. Nitrite + Acceptor + H2O <=> Nitrate + Reduced acceptor (R00798, EC 1.7.99.-). Catalysed by assimilatory nitrate reductase electron transfer subunit: F0344_25450; nitrate reductase / nitrite oxidoreductase, alpha subunit: F0344_06495, F0344_06545; nitrate reductase / nitrite oxidoreductase, beta subunit: narH (F0344_06500), narH (F0344_06550); assimilatory nitrate reductase catalytic subunit: F0344_25525; nitrate reductase gamma subunit: narI (F0344_06510), narI (F0344_06560). Alternatively: Nitrate + Hydroquinone <=> Nitrite + Quinone + H2O (R09497, EC 1.7.5.1). Catalysed by nitrate reductase / nitrite oxidoreductase, alpha subunit: F0344_06495, F0344_06545; nitrate reductase / nitrite oxidoreductase, beta subunit: narH; nitrate reductase gamma subunit: narI.
Step 2: Nitrite <=> Ammonia. Ammonia + 3 NAD+ + 2 H2O <=> Nitrite + 3 NADH + 3 H+ (R00787, EC 1.7.1.15). Catalysed by nitrite reductase (NADH) large subunit: nirB (F0344_25445); nitrite reductase (NADH) small subunit: nirD (F0344_25440).

Phosphate acetyltransferase-acetate kinase pathway, acetyl-CoA => acetate (module M00579, complete in this genome):
Step 1: Acetyl-CoA <=> Acetyl phosphate. Acetyl-CoA + Orthophosphate <=> CoA + Acetyl phosphate (R00230, EC 2.3.1.8). Catalysed by phosphate acetyltransferase: F0344_09685.
Step 2: Acetyl phosphate <=> Acetate. ATP + Acetate <=> ADP + Acetyl phosphate (R00315, EC 2.7.2.1). Catalysed by acetate kinase: F0344_09690.

CAM (Crassulacean acid metabolism), dark (module M00168, complete in this genome):
Step 1: Phosphoenolpyruvate + CO2 <=> Oxaloacetate. Orthophosphate + Oxaloacetate <=> H2O + Phosphoenolpyruvate + CO2 (R00345, EC 4.1.1.31). Catalysed by phosphoenolpyruvate carboxylase: F0344_21725.
Step 2: Oxaloacetate <=> (S)-Malate. (S)-Malate + NAD+ <=> Oxaloacetate + NADH + H+ (R00342, EC 1.1.1.37). Catalysed by malate dehydrogenase: F0344_13325.

Reductive citrate cycle (Arnon-Buchanan cycle) (module M00173, partly present):
Step 1: Acetyl-CoA <=> Pyruvate. 2 Reduced ferredoxin + Acetyl-CoA + CO2 + 2 H+ <=> 2 Oxidized ferredoxin + Pyruvate + CoA (R01196, EC 1.2.7.11). Catalysed by 2-oxoglutarate/2-oxoacid ferredoxin oxidoreductase subunit alpha: F0344_14230; 2-oxoglutarate/2-oxoacid ferredoxin oxidoreductase subunit beta: F0344_14235.
Step 2: Pyruvate <=> Phosphoenolpyruvate. ATP + Pyruvate + H2O <=> AMP + Phosphoenolpyruvate + Orthophosphate (R00199, EC 2.7.9.2). Catalysed by pyruvate, water dikinase: F0344_35110. Alternatively: ATP + Pyruvate + Orthophosphate <=> AMP + Phosphoenolpyruvate + Diphosphate (R00206, EC 2.7.9.1). Catalysed by pyruvate, orthophosphate dikinase: F0344_01040, F0344_25420.
Step 3: Phosphoenolpyruvate <=> Oxaloacetate. Reaction R00345 (F0344_21725), as in step 1 of module M00168.
Step 4: Oxaloacetate <=> (S)-Malate. Reaction R00342 (F0344_13325), as in step 2 of module M00168.
Step 5: (S)-Malate <=> Fumarate. (S)-Malate <=> Fumarate + H2O (R01082, EC 4.2.1.2). Catalysed by fumarate hydratase, class I: F0344_11815; fumarate hydratase, class II: F0344_11865.
Step 6: Fumarate <=> Succinate. Quinone + Succinate <=> Hydroquinone + Fumarate (R02164, EC 1.3.5.1). Catalysed by succinate dehydrogenase flavoprotein subunit: sdhA (F0344_02085), F0344_11515, F0344_13210; succinate dehydrogenase iron-sulfur subunit: F0344_02080, F0344_11520, sdhB (F0344_13215); succinate dehydrogenase cytochrome b subunit: F0344_02090, sdhC (F0344_13200); succinate dehydrogenase membrane anchor subunit: F0344_13205.
Step 7: Succinate <=> Succinyl-CoA. ATP + Succinate + CoA <=> ADP + Orthophosphate + Succinyl-CoA (R00405, EC 6.2.1.5). Catalysed by succinyl-CoA synthetase alpha subunit: sucD (F0344_13380); succinyl-CoA synthetase beta subunit: sucC (F0344_13385).
Step 8: Succinyl-CoA <=> 2-Oxoglutarate. 2 Reduced ferredoxin + Succinyl-CoA + CO2 + 2 H+ <=> 2 Oxidized ferredoxin + 2-Oxoglutarate + CoA (R01197, EC 1.2.7.11, 1.2.7.3). Catalysed by 2-oxoglutarate/2-oxoacid ferredoxin oxidoreductase subunit alpha: F0344_14230; 2-oxoglutarate/2-oxoacid ferredoxin oxidoreductase subunit beta: F0344_14235.
Step 9: 2-Oxoglutarate <=> Isocitrate. Isocitrate + NADP+ <=> 2-Oxoglutarate + CO2 + NADPH + H+ (R00267, EC 1.1.1.42). Catalysed by isocitrate dehydrogenase: F0344_04025.
Step 10: Isocitrate <=> cis-Aconitate. Isocitrate <=> cis-Aconitate + H2O (R01900, EC 4.2.1.3). Catalysed by aconitate hydratase: acnA (F0344_05645).
Step 11: cis-Aconitate <=> Citrate. Citrate <=> cis-Aconitate + H2O (R01325, EC 4.2.1.3). Catalysed by aconitate hydratase: acnA.
Step 12: Citrate <=> (3S)-Citryl-CoA. Reaction R01322. No gene is listed for this step.
Step 13: (3S)-Citryl-CoA <=> Oxaloacetate + Acetyl-CoA. Reaction R00354. No gene is listed for this step.

Reductive pentose phosphate cycle (Calvin cycle) (module M00165, partly present):
Step 1: CO2 + D-Ribulose 1,5-bisphosphate <=> 3-Phospho-D-glycerate. Reaction R00024. No gene is listed for this step.
Step 2: 3-Phospho-D-glycerate <=> 3-Phospho-D-glyceroyl phosphate. ATP + 3-Phospho-D-glycerate <=> ADP + 3-Phospho-D-glyceroyl phosphate (R01512, EC 2.7.2.3). Catalysed by phosphoglycerate kinase: pgk (F0344_28685).
Step 3: 3-Phospho-D-glyceroyl phosphate <=> D-Glyceraldehyde 3-phosphate. D-Glyceraldehyde 3-phosphate + Orthophosphate + NAD+ <=> 3-Phospho-D-glyceroyl phosphate + NADH + H+ (R01061, EC 1.2.1.12). Catalysed by glyceraldehyde 3-phosphate dehydrogenase (phosphorylating): F0344_02545, gap (F0344_28680), gap (F0344_30635).
Step 4: D-Glyceraldehyde 3-phosphate <=> Glycerone phosphate (R01015, EC 5.3.1.1). Catalysed by triosephosphate isomerase (TIM): F0344_28690.
Step 5: D-Glyceraldehyde 3-phosphate + Glycerone phosphate <=> D-Fructose 1,6-bisphosphate. D-Fructose 1,6-bisphosphate <=> Glycerone phosphate + D-Glyceraldehyde 3-phosphate (R01068, EC 4.1.2.13). Catalysed by fructose-bisphosphate aldolase, class II: F0344_02385, fbaA (F0344_18925).
Step 6: D-Fructose 1,6-bisphosphate <=> D-Fructose 6-phosphate. D-Fructose 1,6-bisphosphate + H2O <=> D-Fructose 6-phosphate + Orthophosphate (R00762, EC 3.1.3.11). Catalysed by fructose-1,6-bisphosphatase II: glpX (F0344_11800).
Step 7: D-Fructose 6-phosphate + D-Glyceraldehyde 3-phosphate <=> D-Erythrose 4-phosphate + D-Xylulose 5-phosphate. Reaction R01067 (F0344_02555, F0344_28745), as in step 8 of module M00004.
Step 8: D-Erythrose 4-phosphate + Glycerone phosphate <=> Sedoheptulose 1,7-bisphosphate. Sedoheptulose 1,7-bisphosphate <=> Glycerone phosphate + D-Erythrose 4-phosphate (R01829, EC 4.1.2.13). Catalysed by fructose-bisphosphate aldolase, class II: F0344_02385, fbaA.
Step 9: From the product of step 7: D-Erythrose 4-phosphate + D-Fructose 6-phosphate <=> Sedoheptulose 7-phosphate + D-Glyceraldehyde 3-phosphate. Reaction R08575 (tal), as in step 7 of module M00004.
Step 10: From the product of step 8: Sedoheptulose 1,7-bisphosphate <=> Sedoheptulose 7-phosphate. Reaction R01845. No gene is listed for this step.
Step 11: Sedoheptulose 7-phosphate + D-Glyceraldehyde 3-phosphate <=> D-Ribose 5-phosphate + D-Xylulose 5-phosphate. Reaction R01641 (F0344_02555, F0344_28745), as in step 6 of module M00004.
Step 12: D-Ribose 5-phosphate <=> D-Ribulose 5-phosphate. Reaction R01056 (F0344_24820), as in step 5 of module M00004.
Step 13: From the product of step 11: D-Xylulose 5-phosphate <=> D-Ribulose 5-phosphate. Reaction R01529 (rpe), as in step 4 of module M00004.
Step 14: D-Ribulose 5-phosphate <=> D-Ribulose 1,5-bisphosphate. Reaction R01523. No gene is listed for this step.

Lysine degradation, bacteria, L-lysine => glutarate => succinate/acetyl-CoA (module M00957, partly present):
Step 1: L-Lysine <=> 5-Aminopentanamide. L-Lysine + Oxygen <=> 5-Aminopentanamide + CO2 + H2O (R00449, EC 1.13.12.2). Catalysed by lysine 2-monooxygenase: F0344_31260.
Step 2: 5-Aminopentanamide <=> 5-Aminopentanoate. 5-Aminopentanamide + H2O <=> 5-Aminopentanoate + Ammonia (R02273, EC 3.5.1.30). Catalysed by 5-aminopentanamidase: F0344_31255.
Step 3: 5-Aminopentanoate <=> 5-Oxopentanoate. 5-Aminopentanoate + 2-Oxoglutarate <=> 5-Oxopentanoate + L-Glutamate (R02274, EC 2.6.1.48). Catalysed by 4-aminobutyrate aminotransferase / (S)-3-amino-2-methylpropionate transaminase / 5-aminovalerate transaminase: gabT (F0344_08535).
Step 4: 5-Oxopentanoate <=> Glutarate. 5-Oxopentanoate + NAD+ + H2O <=> Glutarate + NADH + H+ (R02401, EC 1.2.1.20). Catalysed by succinate-semialdehyde dehydrogenase / glutarate-semialdehyde dehydrogenase: F0344_13575, F0344_33520.
Step 5: Glutarate + 2-Oxoglutarate <=> (S)-2-Hydroxyglutarate + Succinate. Reaction R12216. No gene is listed for this step.
Step 6: (S)-2-Hydroxyglutarate <=> 2-Oxoglutarate. (S)-2-Hydroxyglutarate + Quinone <=> 2-Oxoglutarate + Hydroquinone (R12217, EC 1.1.5.13). Catalysed by (S)-2-hydroxyglutarate dehydrogenase: lhgO (F0344_16150).
Step 7: From the product of step 4: Glutarate <=> Glutaryl-CoA. Reaction R13035. No gene is listed for this step.
Step 8: Glutaryl-CoA <=> Crotonoyl-CoA. Glutaryl-CoA + Electron-transferring flavoprotein <=> Crotonoyl-CoA + Reduced electron-transferring flavoprotein + CO2 (R02488, EC 1.3.8.6). Catalysed by glutaryl-CoA dehydrogenase: F0344_29655.
Step 9: Crotonoyl-CoA <=> (S)-3-Hydroxybutanoyl-CoA. (S)-3-Hydroxybutanoyl-CoA <=> Crotonoyl-CoA + H2O (R03026, EC 4.2.1.17). Catalysed by enoyl-CoA hydratase: F0344_09545, F0344_11625; 3-hydroxyacyl-CoA dehydrogenase / enoyl-CoA hydratase / 3-hydroxybutyryl-CoA epimerase: F0344_02845.
Step 10: (S)-3-Hydroxybutanoyl-CoA <=> Acetoacetyl-CoA. (S)-3-Hydroxybutanoyl-CoA + NAD+ <=> Acetoacetyl-CoA + NADH + H+ (R01975, EC 1.1.1.35). Catalysed by 3-hydroxyacyl-CoA dehydrogenase / enoyl-CoA hydratase / 3-hydroxybutyryl-CoA epimerase: F0344_02845.
Step 11: Acetoacetyl-CoA <=> Acetyl-CoA. 2 Acetyl-CoA <=> CoA + Acetoacetyl-CoA (R00238, EC 2.3.1.16, 2.3.1.9). Catalysed by acetyl-CoA C-acetyltransferase: F0344_02850, F0344_04965, F0344_09815, F0344_20900, F0344_21955, F0344_26620, F0344_28320, F0344_33675; acetyl-CoA acyltransferase: F0344_26620, F0344_28320, F0344_05550, F0344_26840.

Phenylacetate degradation, phenylaxetate => acetyl-CoA/succinyl-CoA (module M00878, partly present):
Step 1: Phenylacetic acid <=> Phenylacetyl-CoA. ATP + Phenylacetic acid + CoA <=> AMP + Diphosphate + Phenylacetyl-CoA (R02539, EC 6.2.1.30). Catalysed by phenylacetate-CoA ligase: paaF (F0344_33635).
Step 2: Phenylacetyl-CoA <=> 2-(1,2-Epoxy-1,2-dihydrophenyl)acetyl-CoA. Phenylacetyl-CoA + Oxygen + NADPH + H+ <=> 2-(1,2-Epoxy-1,2-dihydrophenyl)acetyl-CoA + H2O + NADP+ (R09838, EC 1.14.13.149). Catalysed by ring-1,2-phenylacetyl-CoA epoxidase subunit PaaA: paaA (F0344_18100); ring-1,2-phenylacetyl-CoA epoxidase subunit PaaB: F0344_18095; ring-1,2-phenylacetyl-CoA epoxidase subunit PaaC: paaC (F0344_18090); ring-1,2-phenylacetyl-CoA epoxidase subunit PaaD: paaJ (F0344_18085); ring-1,2-phenylacetyl-CoA epoxidase subunit PaaE: F0344_18080.
Step 3: 2-(1,2-Epoxy-1,2-dihydrophenyl)acetyl-CoA <=> 2-Oxepin-2(3H)-ylideneacetyl-CoA (R09837, EC 5.3.3.18). Catalysed by 2-(1,2-epoxy-1,2-dihydrophenyl)acetyl-CoA isomerase: F0344_11315, F0344_14650.
Step 4: 2-Oxepin-2(3H)-ylideneacetyl-CoA <=> 3-Oxo-5,6-dehydrosuberyl-CoA semialdehyde. Reaction R09836. No gene is listed for this step.
Step 5: 3-Oxo-5,6-dehydrosuberyl-CoA semialdehyde <=> 3-Oxo-5,6-dehydrosuberyl-CoA. Reaction R09820. No gene is listed for this step.
Step 6: 3-Oxo-5,6-dehydrosuberyl-CoA <=> 5-Carboxy-2-pentenoyl-CoA. 3-Oxo-5,6-dehydrosuberyl-CoA + CoA <=> 5-Carboxy-2-pentenoyl-CoA + Acetyl-CoA (R09839, EC 2.3.1.223). Catalysed by 2-(1,2-epoxy-1,2-dihydrophenyl)acetyl-CoA isomerase: F0344_11315, F0344_14650.
Step 7: 5-Carboxy-2-pentenoyl-CoA <=> (3S)-3-Hydroxyadipyl-CoA. 5-Carboxy-2-pentenoyl-CoA + H2O <=> (3S)-3-Hydroxyadipyl-CoA (R06942, EC 4.2.1.17). Catalysed by enoyl-CoA hydratase: F0344_09545, F0344_11625; 3-hydroxyacyl-CoA dehydrogenase / enoyl-CoA hydratase / 3-hydroxybutyryl-CoA epimerase: F0344_02845.
Step 8: (3S)-3-Hydroxyadipyl-CoA <=> 3-Oxoadipyl-CoA. (3S)-3-Hydroxyadipyl-CoA + NAD+ <=> 3-Oxoadipyl-CoA + NADH + H+ (R06941, EC 1.1.1.157, 1.1.1.35). Catalysed by 3-hydroxybutyryl-CoA dehydrogenase: F0344_03840, F0344_04985, F0344_09885, F0344_30575; 3-hydroxyacyl-CoA dehydrogenase / enoyl-CoA hydratase / 3-hydroxybutyryl-CoA epimerase: F0344_02845.
Step 9: 3-Oxoadipyl-CoA <=> Succinyl-CoA. Succinyl-CoA + Acetyl-CoA <=> CoA + 3-Oxoadipyl-CoA (R00829, EC 2.3.1.16). Catalysed by acetyl-CoA acyltransferase: F0344_26620, F0344_28320, F0344_05550, F0344_26840.

F420 biosynthesis, archaea (module M00378, partly present):
Step 1: 5-Amino-6-(1-D-ribitylamino)uracil <=> 5-Amino-5-(4-hydroxybenzyl)-6-(D-ribitylimino)-5,6-dihydrouracil. 5-Amino-6-(1-D-ribitylamino)uracil + L-Tyrosine + S-Adenosyl-L-methionine <=> 5-Amino-5-(4-hydroxybenzyl)-6-(D-ribitylimino)-5,6-dihydrouracil + Iminoglycine + L-Methionine + 5'-Deoxyadenosine (R12161, EC 2.5.1.147). Catalysed by FO synthase: F0344_20995.
Step 2: 5-Amino-5-(4-hydroxybenzyl)-6-(D-ribitylimino)-5,6-dihydrouracil <=> 7,8-Didemethyl-8-hydroxy-5-deazariboflavin. 5-Amino-5-(4-hydroxybenzyl)-6-(D-ribitylimino)-5,6-dihydrouracil + S-Adenosyl-L-methionine <=> 7,8-Didemethyl-8-hydroxy-5-deazariboflavin + Ammonia + L-Methionine + 5'-Deoxyadenosine (R12162, EC 4.3.1.32). Catalysed by FO synthase: F0344_20995.
Step 3: New starting compound: (2S)-2-Phospholactate <=> (2S)-Lactyl-2-diphospho-5'-guanosine. (2S)-2-Phospholactate + GTP <=> (2S)-Lactyl-2-diphospho-5'-guanosine + Diphosphate (R09397, EC 2.7.7.68). Catalysed by 2-phospho-L-lactate/phosphoenolpyruvate guanylyltransferase: cofC (F0344_08980).
Step 4: (2S)-Lactyl-2-diphospho-5'-guanosine + 7,8-Didemethyl-8-hydroxy-5-deazariboflavin <=> Coenzyme F420-0. 7,8-Didemethyl-8-hydroxy-5-deazariboflavin + (2S)-Lactyl-2-diphospho-5'-guanosine <=> Coenzyme F420-0 + GMP (R09398, EC 2.7.8.28). Catalysed by LPPG:FO 2-phospho-L-lactate transferase: F0344_22270.
Step 5: Coenzyme F420-0 <=> Coenzyme F420-1. Coenzyme F420-0 + GTP + L-Glutamate <=> Coenzyme F420-1 + GDP + Orthophosphate (R09399, EC 6.3.2.31). Catalysed by dehydro coenzyme F420 reductase / coenzyme F420-0:L-glutamate ligase / coenzyme F420-1:gamma-L-glutamate ligase: F0344_22265.
Step 6: Coenzyme F420-1 <=> Coenzyme F420. Coenzyme F420-1 + GTP + L-Glutamate <=> Coenzyme F420 + GDP + Orthophosphate (R09400, EC 6.3.2.34). Catalysed by dehydro coenzyme F420 reductase / coenzyme F420-0:L-glutamate ligase / coenzyme F420-1:gamma-L-glutamate ligase: F0344_22265.

Semi-phosphorylative Entner-Doudoroff pathway, gluconate => glycerate-3P (module M00308, partly present):
Step 1: D-Gluconic acid <=> 2-Dehydro-3-deoxy-D-gluconate. Reaction R01538. No gene is listed for this step.
Step 2: 2-Dehydro-3-deoxy-D-gluconate <=> 2-Dehydro-3-deoxy-6-phospho-D-gluconate. ATP + 2-Dehydro-3-deoxy-D-gluconate <=> ADP + 2-Dehydro-3-deoxy-6-phospho-D-gluconate (R01541, EC 2.7.1.45). Catalysed by 2-dehydro-3-deoxygluconokinase: F0344_12210.
Step 3: 2-Dehydro-3-deoxy-6-phospho-D-gluconate <=> D-Glyceraldehyde 3-phosphate + Pyruvate (R05605, EC 4.1.2.14). Catalysed by 2-dehydro-3-deoxyphosphogluconate aldolase / (4S)-4-hydroxy-2-oxoglutarate aldolase: eda (F0344_26900).
Step 4: D-Glyceraldehyde 3-phosphate <=> 3-Phospho-D-glyceroyl phosphate. Reaction R01061 (F0344_02545, gap), as in step 3 of module M00165.
Step 5: 3-Phospho-D-glyceroyl phosphate <=> 3-Phospho-D-glycerate. Reaction R01512 (pgk), as in step 2 of module M00165.

Denitrification, nitrate => nitrogen (module M00529, partly present):
Step 1: Nitrate <=> Nitrite. Reaction R00798 (F0344_25450, F0344_06495, F0344_06545, narH, F0344_25525, narI), as in step 1 of module M00530.
Step 2: Nitrite <=> Nitric oxide. Nitric oxide + H2O + Ferricytochrome c <=> Nitrite + Ferrocytochrome c + H+ (R00783, EC 1.7.2.1). Catalysed by nitrite reductase (NO-forming): F0344_06475. Alternatively: Nitric oxide + H2O + Oxidized azurin <=> Nitrite + Reduced azurin + H+ (R00785, EC 1.7.2.1). Catalysed by nitrite reductase (NO-forming): F0344_06475.
Step 3: Nitric oxide <=> Nitrous oxide. Reaction R00294. No gene is listed for this step.
Step 4: Nitrous oxide <=> Nitrogen. Reaction R02804. No gene is listed for this step.

Further reactions:
Acetyl-CoA <=> Malonyl-CoA. ATP + Acetyl-CoA + HCO3- <=> ADP + Orthophosphate + Malonyl-CoA (R00742, EC 6.4.1.2). Catalysed by acetyl-CoA/propionyl-CoA/long-chain acyl-CoA carboxylase, biotin carboxylase, biotin carboxyl carrier protein: F0344_12820.
3-Hydroxypropionyl-CoA <=> Propenoyl-CoA. 3-Hydroxypropionyl-CoA <=> Propenoyl-CoA + H2O (R03045, EC 4.2.1.17). Catalysed by enoyl-CoA hydratase: F0344_09545, F0344_11625; 3-hydroxyacyl-CoA dehydrogenase / enoyl-CoA hydratase / 3-hydroxybutyryl-CoA epimerase: F0344_02845.
Propanoyl-CoA <=> (S)-Methylmalonyl-CoA. ATP + Propanoyl-CoA + HCO3- <=> ADP + Orthophosphate + (S)-Methylmalonyl-CoA (R01859, EC 6.4.1.3). Catalysed by acetyl-CoA/propionyl-CoA/long-chain acyl-CoA carboxylase, biotin carboxylase, biotin carboxyl carrier protein: F0344_12820; propionyl-CoA/long-chain acyl-CoA carboxylase carboxyl transferase subunit: F0344_12800; acyl-CoA carboxylase epsilon subunit: F0344_12805.
(S)-Methylmalonyl-CoA <=> (R)-Methylmalonyl-CoA. (R)-Methylmalonyl-CoA <=> (S)-Methylmalonyl-CoA (R02765, EC 5.1.99.1). Catalysed by methylmalonyl-CoA/ethylmalonyl-CoA epimerase: mce (F0344_09820).
(R)-Methylmalonyl-CoA <=> Succinyl-CoA (R00833, EC 5.4.99.2). Catalysed by methylmalonyl-CoA mutase: scpA (F0344_33455), F0344_33460; methylmalonyl-CoA mutase, N-terminal domain: F0344_13110.
2-Hydroxy-2,4-pentadienoate <=> 4-Hydroxy-2-oxopentanoate. 2-Hydroxy-2,4-pentadienoate + H2O <=> 4-Hydroxy-2-oxopentanoate (R02601, EC 4.2.1.80). Catalysed by 2-keto-4-pentenoate hydratase: F0344_13455.
4-Hydroxy-2-oxopentanoate <=> Pyruvate + Acetaldehyde. Acetaldehyde + Pyruvate <=> 4-Hydroxy-2-oxopentanoate (R00750, EC 4.1.3.39). Catalysed by 4-hydroxy 2-oxovalerate aldolase: dmpG (F0344_13465).
Acetaldehyde <=> Acetyl-CoA. Acetaldehyde + CoA + NAD+ <=> Acetyl-CoA + NADH + H+ (R00228, EC 1.2.1.10). Catalysed by acetaldehyde dehydrogenase: F0344_13460.
(2S)-Ethylmalonyl-CoA <=> (2R)-Ethylmalonyl-CoA (R09979, EC 5.1.99.1). Catalysed by methylmalonyl-CoA/ethylmalonyl-CoA epimerase: mce.
(2R)-Ethylmalonyl-CoA <=> (2S)-Methylsuccinyl-CoA (R09292, EC 5.4.99.63). Catalysed by ethylmalonyl-CoA mutase: F0344_03865.
Oxaloacetate + Acetyl-CoA <=> Citrate. Citrate + CoA <=> Acetyl-CoA + H2O + Oxaloacetate (R00351, EC 2.3.3.1). Catalysed by citrate synthase: F0344_14820, F0344_23660.
Isocitrate <=> Oxalosuccinate. Isocitrate + NADP+ <=> Oxalosuccinate + NADPH + H+ (R01899, EC 1.1.1.42). Catalysed by isocitrate dehydrogenase: F0344_04025.
Oxalosuccinate <=> 2-Oxoglutarate. Oxalosuccinate <=> 2-Oxoglutarate + CO2 (R00268, EC 1.1.1.42). Catalysed by isocitrate dehydrogenase: F0344_04025.
2-Oxoglutarate <=> L-Glutamate. L-Glutamate + NADP+ + H2O <=> 2-Oxoglutarate + Ammonia + NADPH + H+ (R00248, EC 1.4.1.13, 1.4.1.3, 1.4.1.4). Catalysed by glutamate dehydrogenase (NAD(P)+): F0344_02605; glutamate dehydrogenase (NADP+): F0344_12740; glutamate synthase (NADPH) large chain: gltB (F0344_28270); glutamate synthase (NADPH) small chain: gltD (F0344_28275).
Glycine <=> L-Serine. 5,10-Methylenetetrahydrofolate + Glycine + H2O <=> Tetrahydrofolate + L-Serine (R00945, EC 2.1.2.1). Catalysed by glycine hydroxymethyltransferase: F0344_09455, F0344_09970.
D-Glycerate <=> 2-Phospho-D-glycerate. D-Glycerate + ATP <=> 2-Phospho-D-glycerate + ADP (R08572, EC 2.7.1.165). Catalysed by glycerate 2-kinase: F0344_03925.
2-Phospho-D-glycerate <=> Phosphoenolpyruvate. 2-Phospho-D-glycerate <=> Phosphoenolpyruvate + H2O (R00658, EC 4.2.1.11). Catalysed by enolase 1/2/3: F0344_21880.
trans-Cinnamate <=> cis-3-(3-Carboxyethenyl)-3,5-cyclohexadiene-1,2-diol. trans-Cinnamate + Oxygen + NADH + H+ <=> cis-3-(3-Carboxyethenyl)-3,5-cyclohexadiene-1,2-diol + NAD+ (R06783, EC 1.14.12.19). Catalysed by 3-phenylpropionate/trans-cinnamate dioxygenase ferredoxin reductase component: F0344_25550, F0344_27835; 3-phenylpropionate/trans-cinnamate dioxygenase ferredoxin component: F0344_28800.
Acetate <=> Acetyl-CoA. ATP + Acetate + CoA <=> AMP + Diphosphate + Acetyl-CoA (R00235, EC 6.2.1.1). Catalysed by acetyl-CoA synthetase: acsA (F0344_04260), F0344_04515, acs (F0344_19465).
10-Formyltetrahydrofolate <=> 5,10-Methenyltetrahydrofolate. 5,10-Methenyltetrahydrofolate + H2O <=> 10-Formyltetrahydrofolate + H+ (R01655, EC 3.5.4.9). Catalysed by methylenetetrahydrofolate dehydrogenase (NADP+) / methenyltetrahydrofolate cyclohydrolase: F0344_13340.
5,10-Methenyltetrahydrofolate <=> 5,10-Methylenetetrahydrofolate. 5,10-Methylenetetrahydrofolate + NADP+ <=> 5,10-Methenyltetrahydrofolate + NADPH (R01220, EC 1.5.1.5). Catalysed by methylenetetrahydrofolate dehydrogenase (NADP+) / methenyltetrahydrofolate cyclohydrolase: F0344_13340.
5,10-Methylenetetrahydrofolate <=> 5-Methyltetrahydrofolate. 5-Methyltetrahydrofolate + NAD+ <=> 5,10-Methylenetetrahydrofolate + NADH + H+ (R07168, EC 1.5.1.54). Catalysed by methylenetetrahydrofolate reductase (NADH): metF (F0344_27850).
L-Lysine <=> Cadaverine. L-Lysine <=> Cadaverine + CO2 (R00462, EC 4.1.1.18). Catalysed by lysine decarboxylase: F0344_23440.
(2R)-3-Sulfolactate <=> 3-Sulfopyruvate. (2R)-3-Sulfolactate + NAD+ <=> 3-Sulfopyruvate + NADH + H+ (R07136, EC 1.1.1.37). Catalysed by malate dehydrogenase: F0344_13325.
D-Galactonate <=> 2-Dehydro-3-deoxy-D-galactonate. D-Galactonate <=> 2-Dehydro-3-deoxy-D-galactonate + H2O (R03033, EC 4.2.1.6). Catalysed by galactonate dehydratase: F0344_26200.
5-Carboxymethyl-2-hydroxymuconate <=> 5-Carboxy-2-oxohept-3-enedioate (R04379, EC 5.3.3.10). Catalysed by 5-carboxymethyl-2-hydroxymuconate isomerase: F0344_27310.
3-Oxopropanoate <=> Acetyl-CoA. 3-Oxopropanoate + CoA + NAD+ <=> Acetyl-CoA + CO2 + NADH + H+ (R00705, EC 1.2.1.18, 1.2.1.27). Catalysed by malonate-semialdehyde dehydrogenase (acetylating) / methylmalonate-semialdehyde dehydrogenase: mmsA (F0344_23720).
3-Oxopropanoate <=> Acetyl-CoA. 3-Oxopropanoate + CoA + NADP+ <=> Acetyl-CoA + CO2 + NADPH + H+ (R00706, EC 1.2.1.18). Catalysed by malonate-semialdehyde dehydrogenase (acetylating) / methylmalonate-semialdehyde dehydrogenase: mmsA.
D-Fructose 6-phosphate <=> D-Fructose 1,6-bisphosphate. ATP + D-Fructose 6-phosphate <=> ADP + D-Fructose 1,6-bisphosphate (R00756, EC 2.7.1.11). Catalysed by 6-phosphofructokinase 2: F0344_33420; ATP-dependent phosphofructokinase / diphosphate-dependent phosphofructokinase: F0344_09680, F0344_32150.
2-Oxo-2,3-dihydrofuran-5-acetate <=> 3-Oxoadipate. 2-Oxo-2,3-dihydrofuran-5-acetate + H2O <=> 3-Oxoadipate (R02991, EC 3.1.1.24). Catalysed by 3-oxoadipate enol-lactonase / 4-carboxymuconolactone decarboxylase: F0344_04205.
(Z)-But-2-ene-1,2,3-tricarboxylate <=> (2S,3R)-3-Hydroxybutane-1,2,3-tricarboxylate. (2S,3R)-3-Hydroxybutane-1,2,3-tricarboxylate <=> (Z)-But-2-ene-1,2,3-tricarboxylate + H2O (R04425, EC 4.2.1.99). Catalysed by aconitate hydratase A / 2-methylisocitrate dehydratase: acnA.
Acetaldehyde <=> Acetate. Acetaldehyde + NAD+ + H2O <=> Acetate + NADH + H+ (R00710, EC 1.2.1.3). Catalysed by aldehyde dehydrogenase (NAD+): F0344_12870, F0344_20130, F0344_26720, F0344_29880, F0344_31245.
Acetate <=> Acetyl-CoA. ATP + Acetate + CoA <=> ADP + Acetyl-CoA + Orthophosphate (R00229, EC 6.2.1.13). Catalysed by acetate---CoA ligase (ADP-forming): F0344_14645.
Glycolate <=> Glyoxylate. Glycolate + Oxygen <=> Glyoxylate + Hydrogen peroxide (R00475, EC 1.1.3.15). Catalysed by glycolate dehydrogenase FAD-linked subunit: F0344_22835, F0344_35075.
Glycolate <=> Glyoxylate. Glycolate + Acceptor <=> Glyoxylate + Reduced acceptor (R00476, EC 1.1.99.14). Catalysed by glycolate dehydrogenase FAD-linked subunit: F0344_22835, F0344_35075.
Fumarate + Acetoacetate <=> 4-Fumarylacetoacetate. Acetoacetate + Fumarate <=> 4-Fumarylacetoacetate + H2O (R01364, EC 3.7.1.2). Catalysed by fumarylacetoacetase: fahA (F0344_14350).
(S)-Malate <=> Glyoxylate. (S)-Malate + CoA <=> Acetyl-CoA + H2O + Glyoxylate (R00472, EC 2.3.3.9). Catalysed by malate synthase: F0344_04380.
Pyruvate <=> Phosphoenolpyruvate. ATP + Pyruvate <=> ADP + Phosphoenolpyruvate (R00200, EC 2.7.1.40). Catalysed by pyruvate kinase: pyk (F0344_09695), pyk (F0344_28410).
Phosphoenolpyruvate <=> Enolpyruvoyl-2-diphospho-5'-guanosine. Phosphoenolpyruvate + GTP <=> Enolpyruvoyl-2-diphospho-5'-guanosine + Diphosphate (R12646, EC 2.7.7.105). Catalysed by 2-phospho-L-lactate/phosphoenolpyruvate guanylyltransferase: cofC.
Enolpyruvoyl-2-diphospho-5'-guanosine + 7,8-Didemethyl-8-hydroxy-5-deazariboflavin <=> Dehydro coenzyme F420-0. Enolpyruvoyl-2-diphospho-5'-guanosine + 7,8-Didemethyl-8-hydroxy-5-deazariboflavin <=> GMP + Dehydro coenzyme F420-0 (R12648, EC 2.7.8.28). Catalysed by LPPG:FO 2-phospho-L-lactate transferase: F0344_22270.
Dehydro coenzyme F420-0 <=> Coenzyme F420-0. Coenzyme F420-0 + FMN <=> Dehydro coenzyme F420-0 + Reduced FMN (R12720, EC 1.3.8.17). Catalysed by dehydro coenzyme F420 reductase / coenzyme F420-0:L-glutamate ligase / coenzyme F420-1:gamma-L-glutamate ligase: F0344_22265.
Pyruvate <=> Acetyl-CoA. Pyruvate + CoA + NAD+ <=> Acetyl-CoA + CO2 + NADH + H+ (R00209, EC 1.2.1.104). Catalysed by pyruvate dehydrogenase E1 component subunit alpha: pdhA (F0344_04265); pyruvate dehydrogenase E1 component subunit beta: F0344_04270; pyruvate dehydrogenase E1 component: aceE (F0344_26375), aceE (F0344_27495); dihydrolipoyl dehydrogenase: lpdA (F0344_27510), lpdA (F0344_33110); pyruvate dehydrogenase E2 component (dihydrolipoyllysine-residue acetyltransferase): F0344_04275, sucB (F0344_27505).
Pyruvate <=> Acetyl-CoA. Acetyl-CoA + Formate <=> CoA + Pyruvate (R00212, EC 2.3.1.54). Catalysed by formate C-acetyltransferase: pflB (F0344_06465).
Succinate semialdehyde <=> Succinate. Succinate semialdehyde + NAD+ + H2O <=> Succinate + NADH + H+ (R00713, EC 1.2.1.16). Catalysed by succinate-semialdehyde dehydrogenase / glutarate-semialdehyde dehydrogenase: F0344_13575, F0344_33520.
Succinate semialdehyde <=> Succinate. Succinate semialdehyde + NADP+ + H2O <=> Succinate + NADPH + H+ (R00714, EC 1.2.1.16, 1.2.1.79). Catalysed by succinate-semialdehyde dehydrogenase / glutarate-semialdehyde dehydrogenase: F0344_13575, F0344_33520.
(S)-3-Hydroxybutanoyl-CoA <=> Acetoacetyl-CoA. (S)-3-Hydroxybutanoyl-CoA + NADP+ <=> Acetoacetyl-CoA + NADPH + H+ (R01976, EC 1.1.1.157). Catalysed by 3-hydroxybutyryl-CoA dehydrogenase: F0344_03840, F0344_04985, F0344_09885, F0344_30575.
Oxaloacetate <=> Phosphoenolpyruvate. GTP + Oxaloacetate <=> GDP + Phosphoenolpyruvate + CO2 (R00431, EC 4.1.1.32). Catalysed by phosphoenolpyruvate carboxykinase (GTP): F0344_12250.
Oxaloacetate <=> Phosphoenolpyruvate. ITP + Oxaloacetate <=> IDP + Phosphoenolpyruvate + CO2 (R00726, EC 4.1.1.32). Catalysed by phosphoenolpyruvate carboxykinase (GTP): F0344_12250.
Adipate semialdehyde <=> Adipate. Adipate semialdehyde + NADP+ + H2O <=> Adipate + NADPH + H+ (R05099, EC 1.2.1.4). Catalysed by NADP-dependent aldehyde dehydrogenase: F0344_29005.
L-Glutamate <=> L-Glutamine. 2 L-Glutamate + NADP+ <=> L-Glutamine + 2-Oxoglutarate + NADPH + H+ (R00114, EC 1.4.1.13). Catalysed by glutamate synthase (NADPH) large chain: gltB; glutamate synthase (NADPH) small chain: gltD.
L-Glutamate <=> 2-Oxoglutarate. L-Glutamate + NAD+ + H2O <=> 2-Oxoglutarate + Ammonia + NADH + H+ (R00243, EC 1.4.1.2, 1.4.1.3). Catalysed by glutamate dehydrogenase (NAD(P)+): F0344_02605; glutamate dehydrogenase: F0344_22460.
2-Oxoglutarate <=> Succinyl-CoA. 2-Oxoglutarate + CoA + NAD+ <=> Succinyl-CoA + CO2 + NADH + H+ (R08549, EC 1.2.1.105). Catalysed by dihydrolipoyl dehydrogenase: lpdA; multifunctional 2-oxoglutarate metabolism enzyme: F0344_10440.
L-Glutamate <=> 4-Aminobutanoate. L-Glutamate <=> 4-Aminobutanoate + CO2 (R00261, EC 4.1.1.15). Catalysed by glutamate decarboxylase: F0344_20155.
